Pyrimidine metabolism in an organism or community that the file does not name
Subsystem of Anaerotruncus_SEED_model (itsamit/BovineGut), a genome-scale metabolic model of an organism or community that the file does not name. It holds 35 reactions and 36 genes.
The model file names no subsystems; reactions are grouped by the subsystem or pathway that their identifiers have in BiGG, VMH, KEGG or MetaCyc, so a group may be only a fragment of its pathway.

reaction | equation | compartment | EC | gene rule | PMID
ATP:CMP phosphotransferase | ATP + CMP + H+ <=> ADP + CDP | cytosol_0 | 2.7.4.14, 2.7.4.25 | fig|6666666.1104744.peg.3212 or fig|6666666.1104744.peg.3007 or fig|6666666.1104744.peg.1926 or fig|6666666.1104744.peg.4001 | -
ATP dCMP phosphotransferase | ATP + H+ + dCMP <=> ADP + dCDP | cytosol_0 | 2.7.4.14, 2.7.4.25 | fig|6666666.1104744.peg.3212 or fig|6666666.1104744.peg.1926 or fig|6666666.1104744.peg.3007 or fig|6666666.1104744.peg.4001 | -
dCMP aminohydrolase | H2O + H+ + dCMP => NH3 + dUMP | cytosol_0 | 3.5.4.12 | fig|6666666.1104744.peg.82 | -
dCTP aminohydrolase (dUMP-forming) | 2 H2O + dCTP <=> PPi + NH3 + H+ + dUMP | cytosol_0 | 3.5.4.30 | fig|6666666.1104744.peg.128 | -
ATP dUMP phosphotransferase | ATP + H+ + dUMP <=> ADP + dUDP | cytosol_0 | 2.7.4.4, 2.7.4.9 | fig|6666666.1104744.peg.2300 or fig|6666666.1104744.peg.1963 | -
5,10-Methylenetetrahydrofolate:dUMP C-methyltransferase | 5-10-Methylenetetrahydrofolate + dUMP => dTMP + Dihydrofolate | cytosol_0 | 2.1.1.45 | - | -
ATP:dTMP phosphotransferase | ATP + H+ + dTMP <=> ADP + dTDP | cytosol_0 | 2.7.4.12, 2.7.4.13, 2.7.4.9 | fig|6666666.1104744.peg.2119 | -
(S)-Dihydroorotate amidohydrolase | H2O + S-Dihydroorotate <=> H+ + N-Carbamoyl-L-aspartate | cytosol_0 | 3.5.2.3 | fig|6666666.1104744.peg.3113 | -
ITP:cytidine 5'-phosphotransferase | ITP + Cytidine <=> CMP + H+ + IDP | cytosol_0 | 2.7.1.48 | fig|6666666.1104744.peg.1926 or fig|6666666.1104744.peg.3007 or fig|6666666.1104744.peg.4001 or fig|6666666.1104744.peg.3212 | -
ITP:uridine 5'-phosphotransferase | ITP + Uridine <=> H+ + IDP + UMP | cytosol_0 | 2.7.1.48 | fig|6666666.1104744.peg.1021 | -
GTP:uridine 5'-phosphotransferase | GTP + Uridine <=> GDP + H+ + UMP | cytosol_0 | 2.7.1.48 | fig|6666666.1104744.peg.1021 | -
ATP UMP phosphotransferase | ATP + H+ + UMP <=> ADP + UDP | cytosol_0 | 2.7.4.14, 2.7.4.22, 2.7.4.4 | fig|6666666.1104744.peg.2300 or fig|6666666.1104744.peg.64 or fig|6666666.1104744.peg.1963 | -
ATP:uridine 5'-phosphotransferase | ATP + Uridine <=> ADP + H+ + UMP | cytosol_0 | 2.7.1.48 | fig|6666666.1104744.peg.1021 | -
GTP:cytidine 5'-phosphotransferase | GTP + Cytidine <=> GDP + CMP + H+ | cytosol_0 | 2.7.1.-, 2.7.1.48 | fig|6666666.1104744.peg.1021 | -
P1 P4 bis5 uridyl tetraphosphate uridylohydrolase | H2O + UppppU => UTP + H+ + UMP | cytosol_0 | 3.6.1.17 | fig|6666666.1104744.peg.2047 | -
UTP L glutamine amido ligase ADP forming | H2O + ATP + L-Glutamine + UTP => ADP + Phosphate + L-Glutamate + CTP + 2 H+ | cytosol_0 | 6.3.4.2 | fig|6666666.1104744.peg.1625 or fig|6666666.1104744.peg.2236 | -
2 Deoxyuridine 5 triphosphate oxydized thioredoxin 2 oxidoreductase | CTP + trdrd => H2O + dCTP + trdox | cytosol_0 | 1.17.4.2 | fig|6666666.1104744.peg.1531 or fig|6666666.1104744.peg.2029 or fig|6666666.1104744.peg.3427 or fig|6666666.1104744.peg.2009 | -
NADPH oxidized thioredoxin oxidoreductase | NADPH + H+ + trdox <=> NADP + trdrd | cytosol_0 | 1.6.4.5, 1.8.1.9 | fig|6666666.1104744.peg.3431 | -
2 Deoxyuridine 5 triphosphate oxydized thioredoxin 2 oxidoreductase | UTP + trdrd => H2O + dUTP + trdox | cytosol_0 | 1.17.4.2 | fig|6666666.1104744.peg.2009 or fig|6666666.1104744.peg.3427 or fig|6666666.1104744.peg.2029 or fig|6666666.1104744.peg.1531 | -
dUTP nucleotidohydrolase | H2O + dUTP => PPi + 2 H+ + dUMP | cytosol_0 | 3.6.1.19, 3.6.1.23 | fig|6666666.1104744.peg.591 or fig|6666666.1104744.peg.1920 | -
UTP:ammonia ligase(ADP-forming) | ATP + NH3 + UTP <=> ADP + Phosphate + CTP + 2 H+ | cytosol_0 | 6.3.4.2 | fig|6666666.1104744.peg.1625 or fig|6666666.1104744.peg.2236 | -
UTP:cytidine 5'-phosphotransferase | UTP + Cytidine <=> UDP + CMP + H+ | cytosol_0 | 2.7.1.48 | fig|6666666.1104744.peg.1021 | -
hydrogen carbonate L glutamine amido ligase ADP forming carbamate phosphorylating | H2O + 2 ATP + L-Glutamine + H2CO3 => 2 ADP + Phosphate + L-Glutamate + 2 H+ + Carbamoylphosphate | cytosol_0 | 6.3.5.5 | (fig|6666666.1104744.peg.2568 or fig|6666666.1104744.peg.1160) and (fig|6666666.1104744.peg.2569) | -
Carbamoyl-phosphate:L-aspartate carbamoyltransferase | L-Aspartate + Carbamoylphosphate => Phosphate + H+ + N-Carbamoyl-L-aspartate | cytosol_0 | 2.1.3.2 | fig|6666666.1104744.peg.2011 | -
ATP:cytidine 5'-phosphotransferase | ATP + Cytidine <=> ADP + CMP + H+ | cytosol_0 | 2.7.1.-, 2.7.1.213, 2.7.1.48 | fig|6666666.1104744.peg.1021 | -
Deoxycytidine aminohydrolase | H2O + H+ + Deoxycytidine => NH3 + Deoxyuridine | cytosol_0 | 3.5.4.14, 3.5.4.5 | fig|6666666.1104744.peg.128 or fig|6666666.1104744.peg.3470 | -
deoxyuridine:orthophosphate 2-deoxy-D-ribosyltransferase | Phosphate + Deoxyuridine <=> Uracil + deoxyribose-1-phosphate | cytosol_0 | 2.4.2.1, 2.4.2.23, 2.4.2.3 | fig|6666666.1104744.peg.3000 | -
UMP diphosphate phospho alpha D ribosyltransferase | Uracil + PRPP => PPi + H+ + UMP | cytosol_0 | 2.4.2.9 | (fig|6666666.1104744.peg.1275) and unknown gene | -
Uridine phosphate alpha D ribosyltransferase | Phosphate + Uridine <=> Uracil + Ribose 1-phosphate | cytosol_0 | 2.4.2.2, 2.4.2.3 | fig|6666666.1104744.peg.2211 or fig|6666666.1104744.peg.3378 | -
5,6-Dihydrouracil amidohydrolase | H2O + Hydrouracil => H+ + 3-Ureidopropanoate | cytosol_0 | 3.5.2.2 | fig|6666666.1104744.peg.3159 | -
Cytidine aminohydrolase | H2O + H+ + Cytidine => NH3 + Uridine | cytosol_0 | 3.5.4.5 | fig|6666666.1104744.peg.128 or fig|6666666.1104744.peg.3470 | -
5,6-Dihydrothymine amidohydrolase | H2O + Dihydrothymine => H+ + 3-Ureidoisobutyrate | cytosol_0 | 3.5.2.2 | fig|6666666.1104744.peg.3159 | -
(S)-dihydroorotate:NAD+ oxidoreductase | NAD + S-Dihydroorotate <=> NADH + H+ + Orotate | cytosol_0 | 1.3.1.14, 1.3.3.2 | - | -
Orotidine 5 phosphate diphosphate phospho alpha D ribosyl transferase | PRPP + Orotate => PPi + H+ + Orotidylic acid | cytosol_0 | 2.4.2.10 | fig|6666666.1104744.peg.1770 or fig|6666666.1104744.peg.4255 or fig|6666666.1104744.peg.279 | -
orotidine 5 phosphate carboxy lyase UMP forming | H+ + Orotidylic acid => CO2 + UMP | cytosol_0 | 4.1.1.23 | fig|6666666.1104744.peg.3117 | -

Genes: fig|6666666.1104744.peg.3212, fig|6666666.1104744.peg.3007, fig|6666666.1104744.peg.1926, fig|6666666.1104744.peg.4001, fig|6666666.1104744.peg.1531, fig|6666666.1104744.peg.2029, fig|6666666.1104744.peg.3427, fig|6666666.1104744.peg.2009, fig|6666666.1104744.peg.3117, fig|6666666.1104744.peg.82, fig|6666666.1104744.peg.1770, fig|6666666.1104744.peg.4255, fig|6666666.1104744.peg.279, fig|6666666.1104744.peg.3113, fig|6666666.1104744.peg.1021, fig|6666666.1104744.peg.1275, fig|6666666.1104744.peg.1625, fig|6666666.1104744.peg.2236, fig|6666666.1104744.peg.2011, fig|6666666.1104744.peg.2047, fig|6666666.1104744.peg.2568, fig|6666666.1104744.peg.1160, fig|6666666.1104744.peg.2569, fig|6666666.1104744.peg.128, fig|6666666.1104744.peg.2211, fig|6666666.1104744.peg.3378, fig|6666666.1104744.peg.2300, fig|6666666.1104744.peg.1963, fig|6666666.1104744.peg.3470, fig|6666666.1104744.peg.3159, fig|6666666.1104744.peg.64, fig|6666666.1104744.peg.3000, fig|6666666.1104744.peg.591, fig|6666666.1104744.peg.1920, fig|6666666.1104744.peg.2119, fig|6666666.1104744.peg.3431